One subsystem of GCA_900475675.1 (dienerlab/2026_strain_course), a genome-scale metabolic model of an organism or community that the file does not name: 3 reactions and 2 genes.

- H2O + NAD + Vanillin -> 2 H+ + NADH + Vanillate in the cytosol. vanillin:NAD oxidoreductase (EC 1.2.1.67), encoded by LS483403_1_545 or LS483403_1_648.
- NAD + D-glucose-6-phosphate -> H+ + NADH + 6-phospho-D-glucono-1-5-lactone in the cytosol. G6PDH1 (EC 1.2.1.67), encoded by LS483403_1_545.
- H2O + NAD + Protocatechualdehyde <-> H+ + NADH + Protocatechuate in the cytosol. Vanillin: NAD oxidoreductase (34dhbald) (EC 1.2.1.67), encoded by LS483403_1_545 or LS483403_1_648.

Genes: LS483403_1_545, LS483403_1_648

Subsystem: vanillin and vanillate degradation I